Acinetobacter_sp._ADP1_SEED_model (yw595/SEED): Thiamin biosynthesis
Organism: Acinetobacter baylyi ADP1
8 reactions and 7 genes.

- Glycine → 3 H+ + Iminoglycine in the cytosol. glycine oxidase (EC 1.4.3.19), encoded by peg.922.
- H2O + AIR ⇌ 0.5 O2 + Phosphate + 2 H+ + Glycolaldehyde + Toxopyrimidine in the cytosol. 4-amino-5-hydroxymethyl-2-methylpyrimidine synthetase, encoded by peg.617.
- ATP + Toxopyrimidine ⇌ ADP + 4-Amino-5-phosphomethyl-2-methylpyrimidine in the cytosol. ATP:4-amino-5-hydroxymethyl-2-methylpyrimidine 5-phosphotransferase (EC 2.7.1.49), encoded by peg.844.
- ATP + 4-Amino-5-phosphomethyl-2-methylpyrimidine ⇌ ADP + 4-Amino-2-methyl-5-diphosphomethylpyrimidine in the cytosol. ATP:4-amino-2-methyl-5-phosphomethylpyrimidine phosphotransferase (EC 2.7.4.7), encoded by peg.844.
- H+ + 4-Methyl-5--2-phosphoethyl-thiazole + 4-Amino-2-methyl-5-diphosphomethylpyrimidine ⇌ PPi + Thiamine phosphate in the cytosol. 2-Methyl-4-amino-5-hydroxymethylpyrimidine-diphosphate:4-methyl-5- (EC 2.5.1.3), encoded by peg.163.
- ATP + Thiamine phosphate ⇌ ADP + TPP in the cytosol. ATP:thiamin-phosphate phosphotransferase (EC 2.7.4.16), encoded by peg.3229.
- H2O + Thiamin ⇌ H+ + Toxopyrimidine + 4-Methyl-5--2-hydroxyethyl-thiazole in the cytosol. Thiamin hydrolase (EC 3.5.99.2), encoded by peg.3119.
- ATP + 4-Methyl-5--2-hydroxyethyl-thiazole ⇌ ADP + 4-Methyl-5--2-phosphoethyl-thiazole in the cytosol. ATP:4-methyl-5-(2-hydroxyethyl)-thiazole 2-phosphotransferase (EC 2.7.1.50), encoded by peg.1918.